Anoxybacillus_SEED_model (itsamit/GCM): Drug metabolism - cytochrome P450
Organism: an organism or community that the file does not name
3 reactions and 4 genes.
The model file names no subsystems; reactions are grouped by the subsystem or pathway that their identifiers have in BiGG, VMH, KEGG or MetaCyc, so a group may be only a fragment of its pathway.

- NAD + 4-Hydroxy-5-phenyltetrahydro-1,3-oxazin-2-one <-> NADH + H+ + 5-Phenyl-1,3-oxazinane-2,4-dione in the cytosol_0. 4-hydroxy-5-phenyltetrahydro-1,3-oxazin-2-one:NAD+ oxidoreductase (EC 1.1.1.1), encoded by fig|6666666.1000596.peg.1597 or fig|6666666.1000596.peg.4447 or fig|6666666.1000596.peg.3344 or fig|6666666.1000596.peg.1282.
- NADH + H+ + Aldophosphamide <-> NAD + Alcophosphamide in the cytosol_0. alcophosphamide:NAD+ oxidoreductase (EC 1.1.1.1), encoded by fig|6666666.1000596.peg.1282 or fig|6666666.1000596.peg.3344 or fig|6666666.1000596.peg.4447 or fig|6666666.1000596.peg.1597.
- NAD + 2-Phenyl-1,3-propanediol monocarbamate <-> NADH + H+ + 3-Carbamoyl-2-phenylpropionaldehyde in the cytosol_0. 2-phenyl-1,3-propanediol monocarbamate:NAD+ oxidoreductase (EC 1.1.1.1), encoded by fig|6666666.1000596.peg.4447 or fig|6666666.1000596.peg.1597 or fig|6666666.1000596.peg.3344 or fig|6666666.1000596.peg.1282.

Genes: fig|6666666.1000596.peg.1597, fig|6666666.1000596.peg.4447, fig|6666666.1000596.peg.3344, fig|6666666.1000596.peg.1282